One subsystem of 160404.0 (lanl/friendlyNets), a genome-scale metabolic model of Anaerotignum lactatifermentans: 14 reactions and 26 genes.
The model file names no subsystems; reactions are grouped by the subsystem or pathway that their identifiers have in BiGG, VMH, KEGG or MetaCyc, so a group may be only a fragment of its pathway.

- Glyceraldehyde3-phosphate + NAD + Phosphate <=> 1,3-Bisphospho-D-glycerate + NADH + H+ in the cytosol. D-Glyceraldehyde-3-phosphate:NAD+ oxidoreductase(phosphorylating) (EC 1.2.1.12, 1.2.1.59), encoded by SHK94164.1 or SHK83149.1.
- 3-Phosphoglycerate + ATP <=> ADP + 1,3-Bisphospho-D-glycerate in the cytosol. ATP:3-phospho-D-glycerate 1-phosphotransferase (EC 2.7.2.3), encoded by SHK86726.1.
- beta-D-Glucose 6-phosphate <=> D-fructose-6-phosphate in the cytosol. beta-D-Glucose 6-phosphate ketol-isomerase (EC 5.3.1.9), encoded by SHJ58543.1.
- NAD + L-Lactate <=> NADH + Pyruvate + H+ in the cytosol. (S)-Lactate:NAD+ oxidoreductase (EC 1.1.1.27), encoded by SHK59517.1 or SHK50592.1 or SHK68207.1.
- ATP + Pyruvate => ADP + Phosphoenolpyruvate + H+ in the cytosol. ATP:pyruvate 2-O-phosphotransferase (EC 2.7.1.40), encoded by SHK15884.1.
- 2-Phospho-D-glycerate <=> H2O + Phosphoenolpyruvate in the cytosol. 2-phospho-D-glycerate hydro-lyase (phosphoenolpyruvate-forming) (EC 4.2.1.11), encoded by SHK86904.1.
- Pyruvate + TPP + H+ => CO2 + 2-Hydroxyethyl-ThPP in the cytosol. pyruvate:thiamin diphosphate acetaldehydetransferase (decarboxylating) (EC 1.2.4.1, 2.2.1.6, 4.1.1.1), encoded by ((SHL32002.1 or SHL31050.1) and (SHL30958.1 or SHL31954.1 or SHL31000.1)) or SHJ90466.1.
- Lipoamide + 2-Hydroxyethyl-ThPP <=> TPP + S-Acetyldihydrolipoamide in the cytosol. 2-(alpha-Hydroxyethyl)thiamine diphosphate:lipoamide (EC 1.2.4.1), encoded by SHJ90466.1.
- Dihydrolipoamide + Acetyl-CoA <=> CoA + S-Acetyldihydrolipoamide in the cytosol. acetyl-CoA:enzyme N6-(dihydrolipoyl)lysine S-acetyltransferase (EC 2.3.1.12), encoded by SHJ90423.1 or SHJ90392.1.
- Glyceraldehyde3-phosphate <=> Glycerone-phosphate in the cytosol. D-glyceraldehyde-3-phosphate aldose-ketose-isomerase (EC 5.3.1.1), encoded by SHK86814.1.
- 2-Phospho-D-glycerate <=> 3-Phosphoglycerate in the cytosol. 2-Phospho-D-glycerate 2,3-phosphomutase (EC 5.4.2.1, 5.4.2.11, 5.4.2.12), encoded by SHK32678.1 or SHK86859.1.
- Ethanol + NAD <=> NADH + H+ + Acetaldehyde in the cytosol. Ethanol:NAD+ oxidoreductase (EC 1.1.1.1, 1.1.1.71), encoded by SHL54808.1 or SHJ92194.1 or SHK96302.1 or SHK78524.1.
- H2O + NAD + Acetaldehyde => NADH + Acetate + 2 H+ in the cytosol. Acetaldehyde:NAD+ oxidoreductase (EC 1.2.1.3, 1.2.1.5), encoded by SHL54777.1.
- D-Glucose <=> beta-D-Glucose in the cytosol. D-glucose 1-epimerase (EC 5.1.3.3), encoded by SHK38928.1.

Genes: SHJ90466.1, SHK15884.1, SHK94164.1, SHK83149.1, SHL54777.1, SHJ58543.1, SHK59517.1, SHK50592.1, SHK68207.1, SHK86814.1, SHJ90423.1, SHJ90392.1, SHK86726.1, SHK32678.1, SHK86859.1, SHL54808.1, SHJ92194.1, SHK96302.1, SHK78524.1, SHL32002.1, SHL31050.1, SHL30958.1, SHL31954.1, SHL31000.1, SHK86904.1, SHK38928.1

Subsystem: Glycolysis / Gluconeogenesis